Heme synthesis in an organism or community that the file does not name
Subsystem of Tepidimicrobiaceae_MAG_01_testmultiplegenomes (TheMEMOLab/SalmonMicrobialGenomeAtlas_SMGA), a genome-scale metabolic model of an organism or community that the file does not name. It holds 3 reactions.

- 2 5-Amino-4-oxopentanoate => 2 H2O + H+ + Porphobilinogen in the cytosol. Porphobilinogen Synthase (EC 4.2.1.24), no gene assigned.
- H2O + 4 Porphobilinogen => Hydroxymethylbilane + 4 Ammonium in the cytosol. Hydroxymethylbilane Synthase (EC 2.5.1.61, 4.3.1.8), no gene assigned.
- Hydroxymethylbilane => H2O + Uroporphyrinogen III in the cytosol. Uroporphyrinogen-Iii Synthase (EC 4.2.1.75), no gene assigned.